One subsystem of AGORA2 Escherichia coli DEC11E, a genome-scale metabolic model of Escherichia coli DEC11E, version 2.01: 16 reactions and 19 genes.

1. 3,4-Dihydroxy-2-butanone-4-phosphate synthase, EC 4.1.99.12
   D-ribulose 5-phosphate(2-) → 3,4-dihydroxy-2-butanone 4-phosphate + Formate + H+  (cytosol)
   Genes: 868190.3.3517_6.peg

2. riboflavin synthase, EC 2.5.1.9
   4-(1-D-Ribitylamino)-5-aminouracil + 3,4-dihydroxy-2-butanone 4-phosphate → 6,7-Dimethyl-8-(1-D-ribityl)lumazine + 2 H2O + phosphate  (cytosol)
   Genes: 868190.3.458_8.peg

3. riboflavin synthase, EC 2.5.1.9
   2 6,7-Dimethyl-8-(1-D-ribityl)lumazine → 4-(1-D-Ribitylamino)-5-aminouracil + Riboflavin  (cytosol)
   Genes: 868190.3.1808_10.peg

4. CTP:riboflavin 5-phosphotransferase
   CTP + Riboflavin ⇌ CDP + FMN + H+  (cytosol)
   Genes: WP_001297158.1

5. Acid Phosphatase (FMN), EC 3.1.3.2
   FMN + H2O → phosphate + Riboflavin  (cytosol)
   Genes: WP_000114234.1

6. Riboflavin Kinase, EC 2.7.1.26
   ATP + Riboflavin → ADP + FMN + H+  (cytosol)
   Genes: 868190.3.63_19_17.peg

7. FMN Adenylyltransferase, EC 2.7.7.2
   ATP + FMN + H+ → FAD + Diphosphate  (cytosol)
   Genes: 868190.3.63_19_17.peg

8. FMN reductase, EC 1.5.1.29
   FMN + H+ + NADH → Reduced FMN + NAD+  (cytosol)
   Genes: BD12_RS18555 or WP_001028095.1

9. diaminohydroxyphosphoribosylaminopryrimidine deaminase (25drapp), EC 3.5.4.26
   2,5-Diamino-6-(ribosylamino)-4-(3H)-pyrimidinone 5-phosphate + H2O + H+ → 5-Amino-6-(5-phosphoribosylamino)uracil + Ammonium  (cytosol)
   Genes: 868190.3.457_2_5.peg

10. 5-amino-6-(5-phosphoribosylamino)uracil reductase, EC 1.1.1.193
   5-Amino-6-(5-phosphoribosylamino)uracil + H+ + NADPH → 5-Amino-6-(5-phosphoribitylamino)uracil + NADP+  (cytosol)
   Genes: 868190.3.457_2_5.peg

11. pyrimidine phosphatase, EC 3.1.3.-
   5-Amino-6-(5-phosphoribitylamino)uracil + H2O → 4-(1-D-Ribitylamino)-5-aminouracil + phosphate  (cytosol)

12. Ferroxidase, EC 1.16.3.1
   4 Fe2+ + 4 H+ + O2 → 4 Fe3+ + 2 H2O  (cytosol)
   Genes: BD12_RS19180

13. GTP cyclohydrolase II, EC 3.5.4.25
   GTP + 3 H2O → 2,5-Diamino-6-hydroxy-4-(5-phosphoribosylamino)-pyrimidine + Formate + 2 H+ + Diphosphate  (cytosol)
   Genes: 868190.3.1488.peg

14. diaminohydroxyphosphoribosylaminopyrimidine deaminase, EC 3.5.4.26
   2,5-Diamino-6-hydroxy-4-(5-phosphoribosylamino)-pyrimidine + H2O + H+ → 5-Amino-6-(5-phosphoribosylamino)uracil + Ammonium  (cytosol)
   Genes: (BD12_RS21345 and BD12_RS21345) or (BD12_RS08510 or WP_001295158.1)

15. GTP diphosphokinase, EC 2.7.6.5
   ATP + GTP → AMP + Guanosine 3-diphosphate 5-triphosphate + H+  (cytosol)
   Genes: BD12_RS09070 or BD12_RS04405 or WP_000226815.1

16. 5-Nucleotidase (dTMP), EC 3.1.3.35, 3.1.3.5, 3.1.3.89
   H2O + NMN → phosphate + N-Ribosylnicotinamide  (cytosol)
   Genes: BD12_RS20995 or BD12_RS0125970

Genes: WP_000114234.1, 868190.3.457_2_5.peg, 868190.3.3517_6.peg, BD12_RS21345, BD12_RS08510, WP_001295158.1, BD12_RS19180, 868190.3.63_19_17.peg, BD12_RS18555, WP_001028095.1, 868190.3.1488.peg, BD12_RS09070, BD12_RS04405, WP_000226815.1, BD12_RS20995, BD12_RS0125970, WP_001297158.1, 868190.3.458_8.peg, 868190.3.1808_10.peg

Subsystem: Vitamin B2 metabolism